Path2Models BMID000000140744: Aminobenzoate degradation
Organism: Pasteurella multocida 36950
1 reaction and 1 gene.
The model assigns no subsystems; reactions are grouped by the KEGG pathway of their KEGG reaction, so a group may be only a fragment of its pathway. Arrows are two-way because the pipeline did not curate directions.

reaction | equation | compartment | EC | gene rule | PMID
MNXR59251_i: Benzoyl phosphate phosphohydrolase | H2O + Benzoyl phosphate <-> 2 H(+) + benzoate + phosphate | intracellular | 3.6.1.7 | Pmu_04600 | -